One subsystem of Rectum.out.p_ctg.gfa.seq.fa.len.circular.fa.143 (ParkinsonLab/ChickenGIT_modeling), a genome-scale metabolic model of an organism or community that the file does not name: 25 reactions and 4 genes.

1. D-glucose-6-phosphate aldose-ketose-isomerase, EC 5.3.1.9
   D-glucose-6-phosphate <-> D-fructose-6-phosphate  (cytosol)
   Genes: Rectum_out_p_ctg_gfa_seq_fa_len_circular_935380_934085

2. ATP:D-fructose-6-phosphate 1-phosphotransferase, EC 2.7.1.11
   ATP + D-fructose-6-phosphate -> H+ + ADP + D-fructose-1,6-bisphosphate  (cytosol)
   Genes: Rectum_out_p_ctg_gfa_seq_fa_len_circular_670211_671344

3. D-fructose-1,6-bisphosphate D-glyceraldehyde-3-phosphate-lyase (glycerone-phosphate-forming), EC 4.1.2.13, 4.1.2.7
   D-fructose-1,6-bisphosphate <-> Glycerone-phosphate + Glyceraldehyde3-phosphate  (cytosol)
   Genes: Rectum_out_p_ctg_gfa_seq_fa_len_circular_699755_700681

4. sn-Glycerol-3-phosphate:NAD+ 2-oxidoreductase, EC 1.1.1.94
   H+ + NADH + Glycerone-phosphate -> NAD + Glycerol-3-phosphate  (cytosol)
   Genes: Rectum_out_p_ctg_gfa_seq_fa_len_circular_767976_766996

5. Sedoheptulose 1,7-bisphosphate D-glyceraldehyde-3-phosphate-lyase, EC 4.1.2.13, 4.1.2.7
   Sedoheptulose 1,7-bisphosphate <-> Glycerone-phosphate + D-Erythrose4-phosphate  (cytosol)
   Genes: Rectum_out_p_ctg_gfa_seq_fa_len_circular_699755_700681

6. D-Fructose 1-phosphate D-glyceraldehyde-3-phosphate-lyase, EC 4.1.2.13, 4.1.2.7
   D-fructose-1-phosphate <-> Glycerone-phosphate + D-Glyceraldehyde  (cytosol)
   Genes: Rectum_out_p_ctg_gfa_seq_fa_len_circular_699755_700681

7. beta-D-fructose-1,6-bisphosphate D-glyceraldehyde-3-phosphate-lyase (glycerone-phosphate-forming), EC 4.1.2.13, 4.1.2.7
   1,6-di-O-phosphonato-beta-D-fructofuranose <-> Glycerone-phosphate + Glyceraldehyde3-phosphate  (cytosol)
   Genes: Rectum_out_p_ctg_gfa_seq_fa_len_circular_699755_700681

8. CTP:D-fructose-6-phosphate 1-phosphotransferase, EC 2.7.1.11
   CTP + D-fructose-6-phosphate -> H+ + CDP + D-fructose-1,6-bisphosphate  (cytosol)
   Genes: Rectum_out_p_ctg_gfa_seq_fa_len_circular_670211_671344

9. UTP:D-fructose-6-phosphate 1-phosphotransferase, EC 2.7.1.11
   UTP + D-fructose-6-phosphate -> H+ + UDP + D-fructose-1,6-bisphosphate  (cytosol)
   Genes: Rectum_out_p_ctg_gfa_seq_fa_len_circular_670211_671344

10. ITP:D-fructose-6-phosphate 1-phosphotransferase, EC 2.7.1.11
   ITP + D-fructose-6-phosphate -> H+ + IDP + D-fructose-1,6-bisphosphate  (cytosol)
   Genes: Rectum_out_p_ctg_gfa_seq_fa_len_circular_670211_671344

11. beta-D-Glucose 6-phosphate ketol-isomerase, EC 5.3.1.9
   beta-D-Glucose 6-phosphate <-> D-fructose-6-phosphate  (cytosol)
   Genes: Rectum_out_p_ctg_gfa_seq_fa_len_circular_935380_934085

12. ATP:Sedoheptulose 7-phosphate 1-phosphotransferase, EC 2.7.1.11
   ATP + Sedoheptulose7-phosphate -> H+ + ADP + Sedoheptulose 1,7-bisphosphate  (cytosol)
   Genes: Rectum_out_p_ctg_gfa_seq_fa_len_circular_670211_671344

13. CTP:Sedoheptulose 7-phosphate 1-phosphotransferase, EC 2.7.1.11
   CTP + Sedoheptulose7-phosphate -> H+ + CDP + Sedoheptulose 1,7-bisphosphate  (cytosol)
   Genes: Rectum_out_p_ctg_gfa_seq_fa_len_circular_670211_671344

14. UTP:Sedoheptulose 7-phosphate 1-phosphotransferase, EC 2.7.1.11
   UTP + Sedoheptulose7-phosphate -> H+ + UDP + Sedoheptulose 1,7-bisphosphate  (cytosol)
   Genes: Rectum_out_p_ctg_gfa_seq_fa_len_circular_670211_671344

15. ITP:Sedoheptulose 7-phosphate 1-phosphotransferase, EC 2.7.1.11
   ITP + Sedoheptulose7-phosphate -> H+ + IDP + Sedoheptulose 1,7-bisphosphate  (cytosol)
   Genes: Rectum_out_p_ctg_gfa_seq_fa_len_circular_670211_671344

16. alpha-D-Glucose 6-phosphate ketol-isomerase, EC 5.3.1.9
   D-glucose-6-phosphate <-> beta-D-Glucose 6-phosphate  (cytosol)
   Genes: Rectum_out_p_ctg_gfa_seq_fa_len_circular_935380_934085

17. ATP:D-tagatose-6-phosphate 1-phosphotransferase, EC 2.7.1.11
   ATP + D-Tagatose 6-phosphate -> H+ + ADP + D-Tagatose 1,6-biphosphate  (cytosol)
   Genes: Rectum_out_p_ctg_gfa_seq_fa_len_circular_670211_671344

18. CTP:D-Tagatose 6-phosphate 1-phosphotransferase, EC 2.7.1.11
   CTP + D-Tagatose 6-phosphate -> H+ + CDP + D-Tagatose 1,6-biphosphate  (cytosol)
   Genes: Rectum_out_p_ctg_gfa_seq_fa_len_circular_670211_671344

19. UTP:D-Tagatose 6-phosphate 1-phosphotransferase, EC 2.7.1.11
   UTP + D-Tagatose 6-phosphate -> H+ + UDP + D-Tagatose 1,6-biphosphate  (cytosol)
   Genes: Rectum_out_p_ctg_gfa_seq_fa_len_circular_670211_671344

20. ITP:D-Tagatose 6-phosphate 1-phosphotransferase, EC 2.7.1.11
   ITP + D-Tagatose 6-phosphate -> H+ + IDP + D-Tagatose 1,6-biphosphate  (cytosol)
   Genes: Rectum_out_p_ctg_gfa_seq_fa_len_circular_670211_671344

21. alpha-D-Glucose 6-phosphate ketol-isomerase, EC 5.3.1.9
   6-O-phosphonato-alpha-D-glucopyranose <-> 6-O-phosphonato-beta-D-fructofuranose  (cytosol)
   Genes: Rectum_out_p_ctg_gfa_seq_fa_len_circular_935380_934085

22. CTP:D-fructose-6-phosphate 1-phosphotransferase, EC 2.7.1.11
   CTP + 6-O-phosphonato-beta-D-fructofuranose -> H+ + CDP + 1,6-di-O-phosphonato-beta-D-fructofuranose  (cytosol)
   Genes: Rectum_out_p_ctg_gfa_seq_fa_len_circular_670211_671344

23. UTP:D-fructose-6-phosphate 1-phosphotransferase, EC 2.7.1.11
   UTP + 6-O-phosphonato-beta-D-fructofuranose -> H+ + UDP + 1,6-di-O-phosphonato-beta-D-fructofuranose  (cytosol)
   Genes: Rectum_out_p_ctg_gfa_seq_fa_len_circular_670211_671344

24. ITP:D-fructose-6-phosphate 1-phosphotransferase, EC 2.7.1.11
   ITP + 6-O-phosphonato-beta-D-fructofuranose -> H+ + IDP + 1,6-di-O-phosphonato-beta-D-fructofuranose  (cytosol)
   Genes: Rectum_out_p_ctg_gfa_seq_fa_len_circular_670211_671344

25. ATP:D-fructose-6-phosphate 1-phosphotransferase, EC 2.7.1.11
   ATP + 6-O-phosphonato-beta-D-fructofuranose -> H+ + ADP + 1,6-di-O-phosphonato-beta-D-fructofuranose  (cytosol)
   Genes: Rectum_out_p_ctg_gfa_seq_fa_len_circular_670211_671344

Subsystem: 1,3-propanediol biosynthesis (engineered)